Fatty acid synthesis in Homo sapiens
Subsystem of testcomputeFluxSplitsData (opencobra/cobratoolbox), a genome-scale metabolic model of Homo sapiens. It holds 27 reactions and 43 genes.

1. Palmitoyl Coenzyme A Desaturase (N-C16:0CoA -> N-C16:1CoA) (DESAT16_2), EC 1.14.19.1
   Oxygen + H+ + NADH + Palmitoyl Coenzyme A (N-C16:0 Coenzyme A) => 2 H2O + NAD+ + Palmitoleyl Coenzyme A  (cytosol)
   Genes: SCD
   Evidence: PMID 14967823
   Note: for homo sapiens, noted to actually be NADH-cyt b5, using NADH at present NJ

2. RE0569 (RE0569E)
   H+ + Malonyl Coenzyme A + Arachidoyl Coenzyme A => CO2 + CoA + 3-Oxodocosanoyl Coenzyme A  (extracellular space)
   Genes: LOXL2
   Evidence: PMID 10479480

3. Long-Chain-Fatty-Acid Coenzyme A Ligase (HMR_0188), EC 6.2.1.3
   ATP + CoA + Dodecanoic Acid => AMP + Diphosphate + Lauroyl Coenzyme A  (cytosol)
   Genes: ACSL4 or ACSBG1 or ACSL3 or ACSBG2 or SLC27A2 or ACSL1 or ACSL6 or ACSL5

4. Fatty-Acyl Coenzyme A Synthase (N-C14:0CoA) (FAS140COA), EC 2.3.1.86
   3 H+ + 2 NADPH + Malonyl Coenzyme A + Lauroyl Coenzyme A => H2O + 2 NADP+ + CO2 + CoA + Myristoyl Coenzyme A  (cytosol)
   Genes: (FASN) or (FASN and ELOVL6) and (ELOVL5) and (ELOVL2)
   Evidence: PMID 11756679, 15507492, 2669958

5. Very-Long-Chain 3-Oxoacyl Coenzyme A Synthase (HMR_2190), EC 2.3.1.199
   H+ + Palmitoyl Coenzyme A (N-C16:0 Coenzyme A) + Malonyl Coenzyme A => CO2 + CoA + 3-Oxooctadecanoyl Coenzyme A  (cytosol)
   Genes: ELOVL5 or ELOVL1 or ELOVL4 or ELOVL3 or ELOVL7 or ELOVL6 or ELOVL2
   Evidence: PMID 16564093, 19505953, 17583696, 12032166, 11567032

6. RE0581 (RE0581C), EC 1.1.1.2
   H+ + NADPH + 3-Oxooctadecanoyl Coenzyme A <=> NADP+ + 3-Hydroxyoctadecanoyl Coenzyme A  (cytosol)
   Evidence: PMID 10479480

7. Very-Long-Chain (3R)-3-Hydroxyacyl Coenzyme A Dehydratase (HMR_2193), EC 4.2.1.134
   3-Hydroxyoctadecanoyl Coenzyme A => H2O + (2E)-Octadecenoyl Coenzyme A  (cytosol)
   Genes: HACD3 or HIGD2A or HACD1 or HACD4 or HACD2
   Evidence: PMID 16564093, 4379659

8. RE0583C, EC 2.7.4.6
   H+ + NADPH + (2E)-Octadecenoyl Coenzyme A <=> NADP+ + Stearoyl Coenzyme A (N-C18:0 Coenzyme A)  (cytosol)
   Evidence: PMID 10479480

9. Stearoyl Coenzyme A Desaturase (N-C18:0CoA -> N-C18:1CoA) (DESAT18_3), EC 1.14.19.1
   Oxygen + H+ + NADH + Stearoyl Coenzyme A (N-C18:0 Coenzyme A) => 2 H2O + NAD+ + Octadecenoyl Coenzyme A (N-C18:1 Coenzyme A)  (cytosol)
   Genes: SCD
   Evidence: PMID 14967823
   Note: for homo sapiens, noted to actually be NADH-cyt b5, using NADH at present NJ

10. RE3245C, EC 1.14.18.1
   H2O + Octadecenoyl Coenzyme A (N-C18:1 Coenzyme A) <=> H+ + CoA + Octadecenoate (N-C18:1)  (cytosol)
   Note: IT - fixed proton

11. HMR 2359 (HMR_2359), EC 1.14.19.-
   Oxygen + H+ + NADPH + Octadecenoyl Coenzyme A (N-C18:1 Coenzyme A) => 2 H2O + NADP+ + (6Z,9Z)-Octadecadienoyl Coenzyme A  (cytosol)
   Genes: FADS2 or FADS1 or FADS3

12. Palmitoyl Coenzyme A Hydrolase (RE0344C), EC 3.1.2.2
   H2O + Stearoyl Coenzyme A (N-C18:0 Coenzyme A) <=> H+ + CoA + Octadecanoate (N-C18:0)  (cytosol)
   Genes: ACOT6 or ACOT1 or BAAT
   Evidence: PMID 10092594, 10578051, 16103133, 16940157, 9153233

13. RE0565 (RE0565C), EC 2.3.1.199
   H+ + Stearoyl Coenzyme A (N-C18:0 Coenzyme A) + Malonyl Coenzyme A => CO2 + CoA + 3-Oxoeicosanoyl Coenzyme A  (cytosol)
   Genes: ELOVL4 or ELOVL6 or ELOVL5 or ELOVL2
   Evidence: PMID 10479480

14. RE0566 (RE0566C)
   H+ + NADPH + 3-Oxoeicosanoyl Coenzyme A <=> NADP+ + 3-Hydroxyeicosanoyl Coenzyme A  (cytosol)
   Evidence: PMID 10479480

15. RE0567 (RE0567C)
   3-Hydroxyeicosanoyl Coenzyme A <=> H2O + (2E)-Eicosenoyl Coenzyme A  (cytosol)
   Evidence: PMID 10479480

16. RE0568 (RE0568C)
   H+ + NADPH + (2E)-Eicosenoyl Coenzyme A <=> NADP+ + Arachidoyl Coenzyme A  (cytosol)
   Genes: RPL14
   Evidence: PMID 10479480

17. RE0569 (RE0569C)
   H+ + Arachidoyl Coenzyme A + Malonyl Coenzyme A => CO2 + CoA + 3-Oxodocosanoyl Coenzyme A  (cytosol)
   Genes: ELOVL4 or ELOVL6 or ELOVL5 or ELOVL2
   Evidence: PMID 10479480

18. RE0570 (RE0570C), EC 1.1.1.330
   H+ + NADPH + 3-Oxodocosanoyl Coenzyme A <=> NADP+ + 3-Hydroxydocosanoyl Coenzyme A  (cytosol)
   Evidence: PMID 10479480

19. RE0571 (RE0571C), EC 4.2.1.134
   3-Hydroxydocosanoyl Coenzyme A <=> H2O + (2E)-Docosenoyl Coenzyme A  (cytosol)
   Evidence: PMID 10479480

20. Very-Long-Chain Enoyl Coenzyme A Reductase (HMR_2210), EC 1.3.1.93
   H+ + NADPH + (2E)-Docosenoyl Coenzyme A => NADP+ + Docosanoyl Coenzyme A  (cytosol)
   Genes: TECR or TECRL
   Evidence: PMID 10479480

21. Palmitoyl Coenzyme A Hydrolase (RE0578C), EC 3.1.2.2
   H2O + Docosanoyl Coenzyme A <=> H+ + CoA + Docosanoic Acid  (cytosol)
   Genes: ACOT6 or ACOT1 or BAAT
   Evidence: PMID 10092594, 10578051, 16103133, 16940157, 9153233

22. HMR 2495 (HMR_2495), EC 2.3.1.199
   Oxygen + H+ + NADPH + Docosa-7,10,13,16,19-All-Cis-Pentaenoyl Coenzyme A => 2 H2O + NADP+ + Cervonyl Coenzyme A  (cytosol)
   Evidence: PMID 10479480

23. 2, 4-Dienoyl Coenzyme A Reductase (NADPH) (HMR_3446), EC 1.3.1.34
   H+ + NADPH + 2-Trans-Cis,Cis,Cis,Cis-4,8,11,14-Eicosapentaenoyl Coenzyme A => NADP+ + Trans-3-Cis-8,11,14-Eicosatetraenoyl Coenzyme A  (mitochondrion)
   Genes: DECR1 or DECR2
   Evidence: PMID 10407780, 7775433

24. Dodecenoyl Coenzyme A Isomerase (HMR_3447), EC 5.3.3.8, 5.3.3.-
   Trans-3-Cis-8,11,14-Eicosatetraenoyl Coenzyme A => Trans-2-Cis,Cis,Cis-8,11,14-Eicosatetraenoyl Coenzyme A  (mitochondrion)
   Genes: ECH1 or ECI1 or ECI2
   Evidence: PMID 10407780, 7775433

25. Enoyl Coenzyme A Hydratase (HMR_3449), EC 4.2.1.17
   H2O + Trans-2-Cis,Cis,Cis-8,11,14-Eicosatetraenoyl Coenzyme A => 3(S)-Hydroxy-Dihomo-Gama-Linolenoyl Coenzyme A  (mitochondrion)
   Genes: HADHA or ECHS1
   Evidence: PMID 7775433, 10407780, 10970790

26. 3-Hydroxyacyl Coenzyme A Dehydrogenase (HMR_3450), EC 1.1.1.35, 1.1.1.211
   NAD+ + 3(S)-Hydroxy-Dihomo-Gama-Linolenoyl Coenzyme A => H+ + NADH + 3-Oxo-Dihomo-Gama-Linolenoyl Coenzyme A  (mitochondrion)
   Genes: HSD17B10 or HADHA or HADH
   Evidence: PMID 7775433, 10407780, 10970790

27. Acetyl Coenzyme A C-Acyltransferase (HMR_3451), EC 2.3.1.16, 1.1.1.211
   CoA + 3-Oxo-Dihomo-Gama-Linolenoyl Coenzyme A => Acetyl Coenzyme A + Gamma-Linolenoyl Coenzyme A  (mitochondrion)
   Genes: HADHA or HADHB or ACAA2
   Evidence: PMID 10407780, 7775433